Organism: Escherichia coli 536
Category: Metabolite Pathway / Metabolic

Reactions among these elements
1. acyl-[acp]  + Glycerol 3-phosphate => a holo-[acyl-carrier protein] + LysoPA(14:0/0:0); enzyme: glycerol-3-phosphate acyltransferase
2. CDP-DG(14:0/16:1(9Z)) + Glycerol 3-phosphate => PGP(14:0/16:1(9Z)) + Hydrogen Ion + Cytidine monophosphate; enzyme: CDP-diacylglycerol--glycerol-3-phosphate 3-phosphatidyltransferase
3. PG(14:0/16:1(9Z)) + PE(14:0/16:0) => Ethanolamine + CL(14:0/16:0/14:0/16:1(9Z)); enzyme: cardiolipin synthase c
4. PG(14:0/16:1(9Z)) + PG(14:0/16:0) => Glycerol + CL(14:0/16:0/14:0/16:1(9Z)); enzyme: cardiolipin synthase
5. PA(14:0/16:0) + Hydrogen Ion + Cytidine triphosphate => Pyrophosphate + CDP-DG(14:0/16:0); enzyme: Phosphatidate cytidylyltransferase
6. Tetradecanoyl-CoA  + Glycerol 3-phosphate => Coenzyme A + LysoPA(14:0/0:0); enzyme: Glycerol-3-phosphate acyltransferase, glycerol-3-phosphate acyltransferase

Proteins
Glycerol-3-phosphate dehydrogenase [NAD(P)+]; Glycerol-3-phosphate acyltransferase; 1-acyl-sn-glycerol-3-phosphate acyltransferase; Phosphatidate cytidylyltransferase; CDP-diacylglycerol--serine O-phosphatidyltransferase; Phosphatidylserine decarboxylase proenzyme; CDP-diacylglycerol--glycerol-3-phosphate 3-phosphatidyltransferase; Phosphatidylglycerophosphatase B; Phosphatidylglycerophosphatase A; Cardiolipin synthase C; Cardiolipin synthase; Pyruvate dehydrogenase

Genes in the diagram
gpsA, plsB, plsC, cdsA, pssA, psd, pgsA, pgpB, pgpA, clsC, ybhO, cls

Metabolites
acyl-[acp] ; a holo-[acyl-carrier protein]; CDP-DG(14:0/16:0); CDP-DG(14:0/16:1(9Z)); CL(14:0/16:0/14:0/16:1(9Z)); Cytidine monophosphate; Cytidine triphosphate; Dihydroxyacetone phosphate; Ethanolamine; Glycerol; Glycerol 3-phosphate; L-Serine; LysoPA(14:0/0:0); NADP; NADPH; PA(14:0/16:0); PE(14:0/16:0); PG(14:0/16:0); PG(14:0/16:1(9Z)); PGP(14:0/16:1(9Z)); PS(14:0/16:0); Tetradecanoyl-CoA 

Description
Phospholipids are membrane components in E. coli. The major phospholipids of E. coli are phosphatidylethanolamine, phosphatidylglycerol, and cardiolipin. All phospholipids contain sn-glycerol-3-phosphate esterified with fatty acids at the sn-1 and sn-2 positions. The reaction starts from a glycerone phosphate (dihydroxyacetone phosphate) produced in glycolysis. The glycerone phosphate is transformed into an sn-glycerol 3-phosphate (glycerol 3 phosphate) by NADPH-driven glycerol-3-phosphate dehydrogenase. sn-Glycerol 3-phosphate is transformed to a 1-acyl-sn-glycerol 3-phosphate (lysophosphatidic acid). This can be achieved by an sn-glycerol-3-phosphate acyltransferase that interacts either with a long-chain acyl-CoA or with an acyl-[acp]. The 1-acyl-sn-glycerol 3-phosphate is transformed into a 1,2-diacyl-sn-glycerol 3-phosphate (phosphatidic acid) through a 1-acylglycerol-3-phosphate O-acyltransferase. This compound is then converted into a CPD-diacylglycerol through a CTP phosphatidate cytididyltransferase. CPD-diacylglycerol can be transformed either into an L-1-phosphatidylserine or an L-1-phosphatidylglycerol-phosphate through a phosphatidylserine synthase or a phosphatidylglycerophosphate synthase, respectively. The L-1-phosphatidylserine transforms into L-1-phosphatidylethanolamine through a phosphatidylserine decarboxylase. On the other hand, L-1-phosphatidylglycerol-phosphate gets transformed into an L-1-phosphatidyl-glycerol through a phosphatidylglycerophosphatase. These 2 products combine to produce a cardiolipin and an ethanolamine. The L-1 phosphatidyl-glycerol can also interact with cardiolipin synthase resulting in a glycerol and a cardiolipin.

References
PMID 8041620, PMID 9278503, PMID 16738553, PMID 10074094, PMID 6251087, PMID 6997313, PMID 1557036, PMID 2995358, PMID 2002065, PMID 9205837, PMID 3042771, PMID 7610040, PMID 3003065, PMID 8195097, PMID 9097040, PMID 2846511, PMID 8940025

Pathway: Phospholipid Biosynthesis CL(14:0/16:0/14:0/16:1(9Z)) (SMP0602883)